One subsystem of AGORA2 Enterobacter nov ERR2221354, a genome-scale metabolic model of Enterobacter nov ERR2221354, version 2.01: 5 reactions and 3 genes.

reaction | equation | compartment | EC | gene rule | PMID
Propanoate:CoA ligase (AMP-forming) irreversible | ATP + H+ + Propionate -> Propinol adenylate + Diphosphate | cytosol | - | ERR2221354.contigs.RAST.CDS.1969 | -
Propinol Adenylate:Coa Ligase (AMP-Forming) Ec:6.2.1.17 Ec:6.2.1.1 | Propinol adenylate + CoA <-> AMP + H+ + Propanoyl-CoA | cytosol | 6.2.1.17 | ERR2221354.contigs.RAST.CDS.1969 | -
ATP:(R)-Glycerate 3-Phosphotransferase Ec:2.7.1.31 | ATP + D-glycerate -> 3-Phospho-D-glycerate + ADP + H+ | cytosol | 2.7.1.31 | ERR2221354.contigs.RAST.CDS.1453 | -
Isocitrate:NADP+ Oxidoreductase (Decarboxylating) Ec:1.1.1.42 | Isocitrate + NADP+ <-> oxalatosuccinate(3-) + H+ + NADPH | cytosol | 1.1.1.42 | ERR2221354.contigs.RAST.CDS.1114 | -
Oxalosuccinate:NADP+ Oxidoreductase (Decarboxylating) Ec:1.1.1.42 | oxalatosuccinate(3-) + H+ -> 2-Oxoglutarate + CO2 | cytosol | 1.1.1.42 | ERR2221354.contigs.RAST.CDS.1114 | -

Genes: ERR2221354.contigs.RAST.CDS.1114, ERR2221354.contigs.RAST.CDS.1969, ERR2221354.contigs.RAST.CDS.1453

Subsystem: Unassigned